Proline synthesis in Homo sapiens
Subsystem of S1SBMLmodel (MolecularBioinformatics/NAD-GSMM), a genome-scale metabolic model of Homo sapiens. It holds 4 reactions and 2 genes.

1. GLU5Km ATP + L-Glutamate --> ADP + L-Glutamyl 5-phosphate (GLU5Km), EC 2.7.2.11
   ATP + L-Glutamate -> ADP + L-Glutamyl 5-phosphate  (unknownCompartment2)
   Genes: ALDH18A1

2. G5SDym L-Glutamyl 5-phosphate + NADPH + H+ --> L-Glutamate 5-semialdehyde + Orthophosphate + NADP+ (G5SDym), EC 1.2.1.41
   L-Glutamyl 5-phosphate + H + NADPH <-> L-Glutamate 5-semialdehyde + NADP + Orthophosphate  (unknownCompartment2)
   Genes: ALDH18A1

3. P5CRm (S)-1-Pyrroline-5-carboxylate + NADPH + H+ --> L-Proline + NADP+ (P5CRm), EC 1.5.1.2
   (S)-1-Pyrroline-5-carboxylate + 2 H + NADPH -> NADP + L-Proline  (unknownCompartment2)
   Genes: PYCR1

4. P5CRxm (S)-1-Pyrroline-5-carboxylate + NADH + H+ --> L-Proline + NAD+ (P5CRxm), EC 1.5.1.2
   (S)-1-Pyrroline-5-carboxylate + 2 H + NADH -> NAD + L-Proline  (unknownCompartment2)
   Genes: PYCR1

Genes: ALDH18A1, PYCR1